pyrimidine deoxyribonucleotides de novo biosynthesis III in Diaphorobacter nitroreducens
Subsystem of Diaphorobacter-nitroreducens (paromita98/RECONSTRUCTION-OF-GENOME-SCALE-METABOLIC-MODEL), a genome-scale metabolic model of Diaphorobacter nitroreducens. It holds 48 reactions and 12 genes.

1. ATP phosphohydrolase (protein-secreting), EC 7.1.2.2, 3.6.3.14
   H2O + ATP → Phosphate + H+ + ADP  (cytosol)
   Genes: NZ_CP016278_1_2934413_2932860 or NZ_CP016278_1_1032972_1034468 or NZ_CP016278_1_1460815_1460036 or NZ_CP016278_1_1598582_1596870 or NZ_CP016278_1_2354380_2355390 or NZ_CP016278_1_2511445_2509718 or NZ_CP016278_1_305360_304293

2. NAD+ phosphohydrolase, EC 3.6.1.22
   H2O + NAD → 2 H+ + AMP + Nicotinamide ribonucleotide  (cytosol)
   Genes: NZ_CP016278_1_2241102_2240659 or NZ_CP016278_1_2476906_2475197

3. ATP:2'-deoxy-5-hydroxymethylcytidine-5'-diphosphate phosphotransferase, EC 2.7.4.6
   ATP + 2'-Deoxy-5-hydroxymethylcytidine-5'-diphosphate ⇌ ADP + 2'-Deoxy-5-hydroxymethylcytidine-5'-triphosphate  (cytosol)
   Genes: NZ_CP016278_1_2048995_2048573

4. ATP:UDP phosphotransferase, EC 2.7.4.6
   ATP + UDP ⇌ ADP + UTP  (cytosol)
   Genes: NZ_CP016278_1_2048995_2048573

5. UTP phosphohydrolase, EC 3.6.1.15
   H2O + UTP → Phosphate + H+ + UDP  (cytosol)

6. Uridine triphosphate pyrophosphohydrolase, EC 3.6.1.23, 3.6.1.9, 3.6.1.19
   H2O + UTP → PPi + 2 H+ + UMP  (cytosol)
   Genes: NZ_CP016278_1_2241102_2240659

7. FAD nucleotidohydrolase, EC 3.6.1.23, 3.6.1.9, 3.6.1.19
   H2O + FAD → 2 H+ + AMP + FMN  (cytosol)
   Genes: NZ_CP016278_1_2241102_2240659

8. UDP-glucose glucophosphohydrolase, EC 3.6.1.23, 3.6.1.9, 3.6.1.19
   H2O + UDP-glucose → 2 H+ + UMP + Glucose-1-phosphate  (cytosol)
   Genes: NZ_CP016278_1_2241102_2240659

9. ATP:GDP phosphotransferase, EC 2.7.4.6
   ATP + GDP ⇌ ADP + GTP  (cytosol)
   Genes: NZ_CP016278_1_2048995_2048573

10. GTP phosphohydrolase (vesicle-releasing), EC 3.6.1.15
   H2O + GTP → Phosphate + H+ + GDP  (cytosol)

11. GTP diphosphohydrolase (diphosphate-forming), EC 3.6.1.23, 3.6.1.9, 3.6.1.19
   H2O + GTP → PPi + 2 H+ + GMP  (cytosol)
   Genes: NZ_CP016278_1_2241102_2240659

12. 3'-phosphoadenylyl-sulfate sulfohydrolase, EC 3.6.1.23, 3.6.1.9, 3.6.1.19
   H2O + 3-phosphoadenylylsulfate → 2 H+ + Adenosine 3-5-bisphosphate + Sulfate  (cytosol)
   Genes: NZ_CP016278_1_2241102_2240659

13. Thiamin diphosphate phosphohydrolase, EC 3.6.1.15
   H2O + TPP → Phosphate + 2 H+ + Thiamine phosphate  (cytosol)

14. ATP:dTMP phosphotransferase, EC 2.7.4.12, 2.7.4.13, 2.7.4.9
   H+ + ATP + dTMP ⇌ ADP + dTDP  (cytosol)
   Genes: NZ_CP016278_1_722105_722734

15. ATP:dTDP phosphotransferase, EC 2.7.4.6
   ATP + dTDP ⇌ ADP + TTP  (cytosol)
   Genes: NZ_CP016278_1_2048995_2048573

16. NUCLEOSIDE-TRIPHOSPHATASE-RXN, EC 3.6.1.15
   H2O + TTP → Phosphate + H+ + dTDP  (cytosol)

17. XTP pyrophosphohydrolase, EC 3.6.1.23, 3.6.1.9, 3.6.1.19
   H2O + XTP → PPi + 2 H+ + XMP  (cytosol)
   Genes: NZ_CP016278_1_2241102_2240659

18. Deamino-NAD+ nucleotidohydrolase, EC 3.6.1.22
   H2O + Deamido-NAD → 2 H+ + AMP + Nicotinate ribonucleotide  (cytosol)
   Genes: NZ_CP016278_1_2241102_2240659 or NZ_CP016278_1_2476906_2475197

19. Dephospho-CoA nucleotidohydrolase, EC 3.6.1.23, 3.6.1.9, 3.6.1.19
   H2O + Dephospho-CoA → 2 H+ + AMP + Phosphopantetheine  (cytosol)
   Genes: NZ_CP016278_1_2241102_2240659

20. Dinucleotide nucleotidohydrolase, EC 3.6.1.23, 3.6.1.9, 3.6.1.19
   H2O + Dinucleotide → 2 Mononucleotide  (cytosol)
   Genes: NZ_CP016278_1_2241102_2240659

21. nucleoside-triphosphatase (XTP), EC 3.6.1.15
   H2O + XTP → Phosphate + H+ + XDP  (cytosol)

22. inosine triphosphate pyrophosphatase, EC 3.6.1.23, 3.6.1.9, 3.6.1.19
   H2O + 6-Thioinosine-5'-triphosphate → PPi + H+ + 6-Thioinosine 5'-monophosphate  (cytosol)
   Genes: NZ_CP016278_1_2241102_2240659

23. ATP:nucleoside-diphosphate phosphotransferase, EC 2.7.4.6
   ATP + NDP ⇌ ADP + NTP  (cytosol)
   Genes: NZ_CP016278_1_2048995_2048573

24. NTP phosphohydrolase, EC 3.6.1.15
   H2O + NTP → Phosphate + H+ + NDP  (cytosol)

25. CTP phosphohydrolase, EC 3.6.1.15
   H2O + CTP → Phosphate + H+ + CDP  (cytosol)

26. ATP:CDP phosphotransferase, EC 2.7.4.6
   ATP + CDP ⇌ ADP + CTP  (cytosol)
   Genes: NZ_CP016278_1_2048995_2048573

27. 2'-Deoxycytidine diphosphate:oxidized-thioredoxin 2'-oxidoreductase, EC 1.17.4.1
   CDP + trdrd → H2O + dCDP + trdox  (cytosol)
   Genes: NZ_CP016278_1_3868871_3866058

28. ATP:dCDP phosphotransferase, EC 2.7.4.6
   ATP + dCDP ⇌ ADP + dCTP  (cytosol)
   Genes: NZ_CP016278_1_2048995_2048573

29. nucleoside triphosphate phosphohydrolase, EC 3.6.1.15
   H2O + dCTP → Phosphate + H+ + dCDP  (cytosol)

30. 2'-Deoxyribonucleoside diphosphate:oxidized-thioredoxin 2'-oxidoreductase, EC 1.17.4.1
   H2O + trdox + 2'-Deoxyribonucleoside diphosphate ⇌ trdrd + Ribonucleoside diphosphate  (cytosol)
   Genes: NZ_CP016278_1_3868871_3866058

31. 2'-Deoxyadenosine 5'-diphosphate:oxidized-thioredoxin 2'-oxidoreductase, EC 1.17.4.1
   ADP + trdrd → H2O + dADP + trdox  (cytosol)
   Genes: NZ_CP016278_1_3868871_3866058

32. ATP:dADP phosphotransferase, EC 2.7.4.6
   ATP + dADP ⇌ ADP + dATP  (cytosol)
   Genes: NZ_CP016278_1_2048995_2048573

33. nucleoside triphosphate phosphohydrolase, EC 3.6.1.15
   H2O + dATP → Phosphate + H+ + dADP  (cytosol)

34. 2'-Deoxyguanosine 5'-diphosphate:oxidized-thioredoxin 2'-oxidoreductase, EC 1.17.4.1
   GDP + trdrd → H2O + dGDP + trdox  (cytosol)
   Genes: NZ_CP016278_1_3868871_3866058

35. ATP:dGDP phosphotransferase, EC 2.7.4.6
   ATP + dGDP ⇌ ADP + dGTP  (cytosol)
   Genes: NZ_CP016278_1_2048995_2048573

36. 2'-Deoxyguanosine 5'-triphosphate diphosphohydrolase, EC 3.6.1.23, 3.6.1.9, 3.6.1.19
   H2O + dGTP → PPi + 2 H+ + dGMP  (cytosol)
   Genes: NZ_CP016278_1_2241102_2240659

37. nucleoside triphosphate phosphohydrolase, EC 3.6.1.15
   H2O + dGTP → Phosphate + H+ + dGDP  (cytosol)

38. 2'-Deoxyuridine 5'-diphosphate:oxidized-thioredoxin 2'-oxidoreductase, EC 1.17.4.1
   UDP + trdrd → H2O + dUDP + trdox  (cytosol)
   Genes: NZ_CP016278_1_3868871_3866058

39. ATP:dUMP phosphotransferase, EC 2.7.4.12, 2.7.4.13, 2.7.4.9
   H+ + ATP + dUMP ⇌ ADP + dUDP  (cytosol)
   Genes: NZ_CP016278_1_722105_722734

40. ATP:dUDP phosphotransferase, EC 2.7.4.6
   ATP + dUDP ⇌ ADP + dUTP  (cytosol)
   Genes: NZ_CP016278_1_2048995_2048573

41. dUTP nucleotidohydrolase, EC 3.6.1.23, 3.6.1.9, 3.6.1.19
   H2O + dUTP → PPi + 2 H+ + dUMP  (cytosol)
   Genes: NZ_CP016278_1_2241102_2240659

42. dUTP nucleotidohydrolase, EC 3.6.1.15
   H2O + dUTP → Phosphate + H+ + dUDP  (cytosol)

43. ITP phosphohydrolase, EC 3.6.1.15
   H2O + ITP → Phosphate + H+ + IDP  (cytosol)

44. ATP:IDP phosphotransferase, EC 2.7.4.6
   ATP + IDP ⇌ ADP + ITP  (cytosol)
   Genes: NZ_CP016278_1_2048995_2048573

45. Inosine 5'-triphosphate pyrophosphohydrolase, EC 3.6.1.23, 3.6.1.9, 3.6.1.19
   H2O + ITP → PPi + 2 H+ + IMP  (cytosol)
   Genes: NZ_CP016278_1_2241102_2240659

46. ATP:dIDP phosphotransferase, EC 2.7.4.6
   ATP + dIDP ⇌ ADP + dITP  (cytosol)
   Genes: NZ_CP016278_1_2048995_2048573

47. 2'-Deoxyinosine-5'-triphosphate pyrophosphohydrolase, EC 3.6.1.23, 3.6.1.9, 3.6.1.19
   H2O + dITP → PPi + 2 H+ + dIMP  (cytosol)
   Genes: NZ_CP016278_1_2241102_2240659

48. nucleoside-triphosphatase (dITP), EC 3.6.1.15
   H2O + dITP → Phosphate + H+ + dIDP  (cytosol)

Genes: NZ_CP016278_1_2934413_2932860, NZ_CP016278_1_1032972_1034468, NZ_CP016278_1_1460815_1460036, NZ_CP016278_1_1598582_1596870, NZ_CP016278_1_2354380_2355390, NZ_CP016278_1_2511445_2509718, NZ_CP016278_1_305360_304293, NZ_CP016278_1_2241102_2240659, NZ_CP016278_1_2476906_2475197, NZ_CP016278_1_2048995_2048573, NZ_CP016278_1_722105_722734, NZ_CP016278_1_3868871_3866058